lane122s000601_bin.9.p (franciscozorrilla/soil_auxo): Cysteine Metabolism
Organism: an organism or community that the file does not name
8 reactions and 7 genes.
The model file names no subsystems; reactions are grouped by the subsystem or pathway that their identifiers have in BiGG, VMH, KEGG or MetaCyc, so a group may be only a fragment of its pathway.

- 3-Sulfino-L-alanine + 2-Oxoglutarate + H+ <=> 3-Sulfinopyruvate + L-Glutamate in the cytosol. 3-sulfino-alanine transaminase (irreversible) (EC 2.6.1.1), encoded by NODE_117_length_3179_cov_2_406834_1.
- Cys Gly + H2O => L-Cysteine + Glycine in the cytosol. Alanyl aminopeptidase (cys-gly) (EC 3.4.11.1, 3.4.11.2, 3.4.11.23, 3.4.13.-, 3.4.13.18), encoded by NODE_27_length_5954_cov_2_176961_1.
- 2-Oxoglutarate + L-Cysteine => L-Glutamate + Mercaptopyruvate in the cytosol. Cysteine transaminase (EC 2.6.1.1, 2.6.1.3), encoded by NODE_117_length_3179_cov_2_406834_1.
- Hydrogen cyanide + Mercaptopyruvate => H+ + Pyruvate + Thiocyanate in the cytosol. 3-mercaptopyruvate sulfurtransferase (EC 2.8.1.2), encoded by NODE_386_length_1544_cov_1_588957_2 or NODE_8_length_7891_cov_2_865498_4.
- 3-Sulfino-L-alanine + 2-Oxoglutarate + H+ => 3-Sulfinopyruvate + L-Glutamate in the cytosol. ASPA2, no gene assigned.
- 3'-Phosphoadenylyl sulfate + Reduced thioredoxin => 2 H+ + Adenosine 3',5'-bisphosphate + Sulfite + Oxidized thioredoxin in the cytosol. Phosphoadenylyl-sulfate reductase (thioredoxin) (EC 1.8.4.8), encoded by NODE_440_length_526_cov_2_276169_1.
- Acetyl-CoA + L-Serine <=> O-Acetyl-L-serine + CoA in the cytosol. Serine O-acetyltransferase (EC 2.3.1.30), encoded by NODE_275_length_1979_cov_2_065195_2.
- O-Acetyl-L-serine + Hydrogen sulfide => Acetate + L-Cysteine + H+ in the cytosol. Cysteine synthase (EC 2.5.1.47, 2.5.1.65), encoded by NODE_195_length_2442_cov_1_757717_2.